Pathway: Thiamine metabolism - Ehrlichia chaffeensis Saint Vincent
KEGG pathway echv00730
Organism: Ehrlichia chaffeensis Saint Vincent (Prokaryotes > Bacteria > Alphaproteobacteria > Ehrlichia)
Genes are placed on KEGG's reference pathway by orthology. The organism may not use every step.
Class: Metabolism > Metabolism of cofactors and vitamins

## Thiamine biosynthesis, prokaryotes, AIR (+ DXP/glycine) => TMP/TPP (module M00895, partly present)
1) Sulfur-carrier protein => Adenylyl-[sulfur-carrier protein]. Reaction R07459. No gene is listed for this step.
2) Adenylyl-[sulfur-carrier protein] => Thiocarboxy-[sulfur-carrier protein]. Reaction R07461. No gene is listed for this step.
3) New starting compound: Glycine => Iminoglycine. Glycine + Oxygen <=> Iminoglycine + Hydrogen peroxide (R07463, EC 1.4.3.19). Catalysed by glycine oxidase: ECHSTV_0658.
4) 1-Deoxy-D-xylulose 5-phosphate + Iminoglycine + Thiocarboxy-[sulfur-carrier protein] => 2-[(2R,5Z)-2-Carboxy-4-methylthiazol-5(2H)-ylidene]ethyl phosphate. 1-Deoxy-D-xylulose 5-phosphate + Iminoglycine + Thiocarboxy-[sulfur-carrier protein] <=> 2-[(2R,5Z)-2-Carboxy-4-methylthiazol-5(2H)-ylidene]ethyl phosphate + Sulfur-carrier protein + 2 H2O (R10247, EC 2.8.1.10). Catalysed by thiazole synthase: ECHSTV_0877.
5) 2-[(2R,5Z)-2-Carboxy-4-methylthiazol-5(2H)-ylidene]ethyl phosphate => 2-(2-Carboxy-4-methylthiazol-5-yl)ethyl phosphate. Reaction R09977. No gene is listed for this step.
6) New starting compound: Aminoimidazole ribotide => 4-Amino-2-methyl-5-(phosphooxymethyl)pyrimidine. Aminoimidazole ribotide + S-Adenosyl-L-methionine <=> 4-Amino-2-methyl-5-(phosphooxymethyl)pyrimidine + 5'-Deoxyadenosine + L-Methionine + Formate + CO (R03472, EC 4.1.99.17). Catalysed by phosphomethylpyrimidine synthase: thiC (ECHSTV_0333).
7) 4-Amino-2-methyl-5-(phosphooxymethyl)pyrimidine => 4-Amino-5-hydroxymethyl-2-methylpyrimidine diphosphate. ATP + 4-Amino-2-methyl-5-(phosphooxymethyl)pyrimidine <=> ADP + 4-Amino-5-hydroxymethyl-2-methylpyrimidine diphosphate (R04509, EC 2.7.4.7). Catalysed by hydroxymethylpyrimidine/phosphomethylpyrimidine kinase: thiD (ECHSTV_0231).
8) 4-Amino-5-hydroxymethyl-2-methylpyrimidine diphosphate + 2-(2-Carboxy-4-methylthiazol-5-yl)ethyl phosphate => Thiamin monophosphate. 4-Amino-5-hydroxymethyl-2-methylpyrimidine diphosphate + 2-(2-Carboxy-4-methylthiazol-5-yl)ethyl phosphate <=> Thiamin monophosphate + Diphosphate + CO2 (R10712, EC 2.5.1.3). Catalysed by thiamine-phosphate pyrophosphorylase: thiE (ECHSTV_0251).
9) Thiamin monophosphate => Thiamin diphosphate. ATP + Thiamin monophosphate <=> ADP + Thiamin diphosphate (R00617, EC 2.7.4.16). Catalysed by thiamine-monophosphate kinase: thiL (ECHSTV_0584).

## Thiamine salvage pathway, HMP/HET => TMP (module M00899, partly present)
1) 5-(2-Hydroxyethyl)-4-methylthiazole => 4-Methyl-5-(2-phosphooxyethyl)thiazole. Reaction R04448. No gene is listed for this step.
2) New starting compound: 4-Amino-5-hydroxymethyl-2-methylpyrimidine => 4-Amino-2-methyl-5-(phosphooxymethyl)pyrimidine. ATP + 4-Amino-5-hydroxymethyl-2-methylpyrimidine <=> ADP + 4-Amino-2-methyl-5-(phosphooxymethyl)pyrimidine (R03471, EC 2.7.1.49). Catalysed by hydroxymethylpyrimidine/phosphomethylpyrimidine kinase: thiD.
3) 4-Amino-2-methyl-5-(phosphooxymethyl)pyrimidine => 4-Amino-5-hydroxymethyl-2-methylpyrimidine diphosphate. Reaction R04509 (thiD), as in step 7 of module M00895.
4) 4-Amino-5-hydroxymethyl-2-methylpyrimidine diphosphate + 4-Methyl-5-(2-phosphooxyethyl)thiazole => Thiamin monophosphate. 4-Amino-5-hydroxymethyl-2-methylpyrimidine diphosphate + 4-Methyl-5-(2-phosphooxyethyl)thiazole <=> Diphosphate + Thiamin monophosphate (R03223, EC 2.5.1.3). Catalysed by thiamine-phosphate pyrophosphorylase: thiE.

## Further reactions
  Thiamin diphosphate => Thiamin triphosphate. Thiamin diphosphate + ADP <=> Thiamin triphosphate + AMP (R11319, EC 2.7.4.3). Catalysed by adenylate kinase: ECHSTV_0678.
  [Enzyme]-cysteine + L-Cysteine => [Enzyme]-S-sulfanylcysteine. [Enzyme]-cysteine + L-Cysteine <=> [Enzyme]-S-sulfanylcysteine + L-Alanine (R07460, EC 2.8.1.7). Catalysed by cysteine desulfurase: iscS (ECHSTV_0493), ECHSTV_0494.
